beta-Alanine metabolism in Anaerostipes caccae DSM 14662
Subsystem of AGORA 1.03 Anaerostipes caccae DSM 14662, a genome-scale metabolic model of Anaerostipes caccae DSM 14662. It holds 3 reactions and 2 genes.

reaction | equation | compartment | EC | gene rule | PMID
ABUTD: Aminobutyraldehyde Dehydrogenase | 4-Aminobutanal + Water + Nicotinamide adenine dinucleotide -> 4-Aminobutanoate + 2 proton + Nicotinamide adenine dinucleotide - reduced | cytosol | 1.2.1.-, 1.2.1.19, 1.2.1.3 | 411490.6.peg.1506 | -
ABUTR: 4-Aminobutyraldehyde:nad[c]+ oxidoreductase | 4-Aminobutanal + Water + Nicotinamide adenine dinucleotide phosphate <-> 4-Aminobutanoate + 2 proton + Nicotinamide adenine dinucleotide phosphate - reduced | cytosol | - | 411490.6.peg.1506 | -
ASP1DC: Aspartate 1-Decarboxylase | L-aspartate(1-) + proton -> beta-alanine + carbon dioxide | cytosol | 4.1.1.11, 4.1.1.15 | 411490.6.peg.2887 | -